A KEGG organism pathway
Organism: Schizosaccharomyces osmophilus (fission yeast) (Eukaryotes > Fungi > Ascomycetes > Schizosaccharomycetes)
Genes are placed on KEGG's reference pathway by orthology. The organism may not use every step.
Only part of this genome's gene assignments is listed here. (part 2 of 3)

Reaction sequence 15 (genes listed for only part of it):
(2) 3-Methyl-2-oxobutanoic acid <=> 2-Dehydropantoate. 5,10-Methylenetetrahydrofolate + 3-Methyl-2-oxobutanoic acid + H2O <=> Tetrahydrofolate + 2-Dehydropantoate (R01226, EC 2.1.2.11). Catalysed by 3-methyl-2-oxobutanoate hydroxymethyltransferase: ecm31 (SOMG_03368).
(3) 2-Dehydropantoate <=> (R)-Pantoate. Reaction R02472.
(4) New starting compound: L-Aspartate <=> beta-Alanine. Reaction R00489.
(5) (R)-Pantoate + beta-Alanine <=> Pantothenate. ATP + (R)-Pantoate + beta-Alanine <=> AMP + Diphosphate + Pantothenate (R02473, EC 6.3.2.1). Catalysed by pantoate--beta-alanine ligase: pan6 (SOMG_03367).

Reaction sequence 16 (genes listed for only part of it):
(1) Dimethylallyl diphosphate + Isopentenyl diphosphate <=> Geranyl diphosphate. Dimethylallyl diphosphate + Isopentenyl diphosphate <=> Diphosphate + Geranyl diphosphate (R01658, EC 2.5.1.1). Catalysed by farnesyl diphosphate synthase: spo9 (SOMG_01481), fps1 (SOMG_01904).
(2) Geranyl diphosphate + Isopentenyl diphosphate <=> trans,trans-Farnesyl diphosphate. Geranyl diphosphate + Isopentenyl diphosphate <=> Diphosphate + trans,trans-Farnesyl diphosphate (R02003, EC 2.5.1.10). Catalysed by farnesyl diphosphate synthase: spo9, fps1.
(3) trans,trans-Farnesyl diphosphate + Isopentenyl diphosphate <=> Geranylgeranyl diphosphate. Reaction R02061.

Further reactions:
Cycloartenol <=> 24-Methylidenecycloartanol. Cycloartenol + S-Adenosyl-L-methionine <=> 24-Methylidenecycloartanol + S-Adenosyl-L-homocysteine (R07481, EC 2.1.1.41). Catalysed by sterol 24-C-methyltransferase: erg6.
Obtusifoliol <=> 4alpha-Methyl-5alpha-ergosta-8,14,24(28)-trien-3beta-ol. Obtusifoliol + 3 [Reduced NADPH---hemoprotein reductase] + 3 Oxygen <=> 4alpha-Methyl-5alpha-ergosta-8,14,24(28)-trien-3beta-ol + Formate + 3 [Oxidized NADPH---hemoprotein reductase] + 4 H2O (R05731, EC 1.14.14.154). Catalysed by sterol 14alpha-demethylase: erg11.
4alpha-Methyl-5alpha-ergosta-8,14,24(28)-trien-3beta-ol <=> 4alpha-Methylfecosterol. 4alpha-Methyl-5alpha-ergosta-8,14,24(28)-trien-3beta-ol + NADPH + H+ <=> 4alpha-Methylfecosterol + NADP+ (R07483, EC 1.3.1.70). Catalysed by Delta14-sterol reductase: erg24.
Delta7-Avenasterol <=> 5-Dehydroavenasterol. Delta7-Avenasterol + 2 Ferrocytochrome b5 + Oxygen + 2 H+ <=> 5-Dehydroavenasterol + 2 Ferricytochrome b5 + 2 H2O (R07486, EC 1.14.19.20). Catalysed by Delta7-sterol 5-desaturase: erg32, erg31.
L-Glutamate <=> L-Glutamyl-tRNA(Glu). tRNA(Glu) + L-Glutamate + ATP <=> L-Glutamyl-tRNA(Glu) + Diphosphate + AMP (R05578, EC 6.1.1.17). Catalysed by glutamyl-tRNA synthetase: gus1 (SOMG_00362), mse1 (SOMG_03272).
Hydrogen peroxide <=> Oxygen. 2 Hydrogen peroxide <=> Oxygen + 2 H2O (R00009, EC 1.11.1.6). Catalysed by catalase: SOMG_02533.
Glycine <=> L-Serine. 5,10-Methylenetetrahydrofolate + Glycine + H2O <=> Tetrahydrofolate + L-Serine (R00945, EC 2.1.2.1). Catalysed by glycine hydroxymethyltransferase: shm1 (SOMG_00278), shm2 (SOMG_02742).
Hydroxypyruvate <=> D-Glycerate. D-Glycerate + NAD+ <=> Hydroxypyruvate + NADH + H+ (R01388, EC 1.1.1.26). Catalysed by glyoxylate reductase: gor1 (SOMG_00214).
D-Glycerate <=> 3-Phospho-D-glycerate. ATP + D-Glycerate <=> ADP + 3-Phospho-D-glycerate (R01514, EC 2.7.1.31). Catalysed by D-glycerate 3-kinase: mug58 (SOMG_03810).
Glycine <=> Ammonia. Glycine + Tetrahydrofolate + NAD+ <=> 5,10-Methylenetetrahydrofolate + Ammonia + CO2 + NADH + H+ (R01221, EC 1.4.1.27). Catalysed by glycine cleavage system P protein (glycine dehydrogenase): gcv2 (SOMG_05097); dihydrolipoyl dehydrogenase: dld1 (SOMG_00349); glycine cleavage system T protein (aminomethyltransferase): gcv1 (SOMG_00258); glycine cleavage system H protein: gcv3 (SOMG_01220).
4-Hydroxybenzoate + all-trans-Polyprenyl diphosphate <=> 4-Hydroxy-3-polyprenylbenzoate. all-trans-Polyprenyl diphosphate + 4-Hydroxybenzoate <=> 4-Hydroxy-3-polyprenylbenzoate + Diphosphate (R05000, EC 2.5.1.39). Catalysed by 4-hydroxybenzoate polyprenyltransferase: ppt1 (SOMG_01812).
2-Methoxy-6-all-trans-polyprenyl-1,4-benzoquinol <=> 5-Methoxy-2-methyl-3-(all-trans-polyprenyl)benzene-1,4-diol. S-Adenosyl-L-methionine + 2-Methoxy-6-all-trans-polyprenyl-1,4-benzoquinol <=> S-Adenosyl-L-homocysteine + 5-Methoxy-2-methyl-3-(all-trans-polyprenyl)benzene-1,4-diol (R09737, EC 2.1.1.201). Catalysed by 2-methoxy-6-polyprenyl-1,4-benzoquinol methylase: coq5 (SOMG_04251).
5-Methoxy-2-methyl-3-(all-trans-polyprenyl)benzene-1,4-diol <=> 3-Demethylubiquinol. 5-Methoxy-2-methyl-3-(all-trans-polyprenyl)benzene-1,4-diol + Reduced acceptor + Oxygen <=> 3-Demethylubiquinol + Acceptor + H2O (R12067, EC 1.14.99.60). Catalysed by 3-demethoxyubiquinol 3-hydroxylase: coq7 (SOMG_01398).
D-Fructose 6-phosphate <=> D-Mannose 6-phosphate. D-Mannose 6-phosphate <=> D-Fructose 6-phosphate (R00772, EC 5.3.1.8). Catalysed by mannose-6-phosphate isomerase: mpi1 (SOMG_00671).
D-Mannose 6-phosphate <=> D-Mannose 1-phosphate (R01818, EC 5.4.2.8). Catalysed by phosphomannomutase: pmm1 (SOMG_04567).
D-Mannose 1-phosphate <=> GDP-mannose. GTP + D-Mannose 1-phosphate <=> Diphosphate + GDP-mannose (R00885, EC 2.7.7.13). Catalysed by mannose-1-phosphate guanylyltransferase: mpg2 (SOMG_00612), mpg1 (SOMG_04913).
L-Methionine <=> S-Adenosyl-L-methionine. Orthophosphate + Diphosphate + S-Adenosyl-L-methionine <=> ATP + L-Methionine + H2O (R00177, EC 2.5.1.6). Catalysed by S-adenosylmethionine synthetase: sam1 (SOMG_03809).
L-Arogenate <=> L-Phenylalanine. L-Arogenate <=> L-Phenylalanine + H2O + CO2 (R00691, EC 4.2.1.51). Catalysed by prephenate dehydratase: pha2.
O-Acetyl-L-serine + Hydrogen sulfide <=> L-Cysteine. O-Acetyl-L-serine + Hydrogen sulfide <=> L-Cysteine + Acetate (R00897, EC 2.5.1.47). Catalysed by cysteine synthase: cys11 (SOMG_01483), cys12 (SOMG_01952); O-acetylhomoserine/O-acetylserine sulfhydrylase: met17 (SOMG_05019).
L-Histidine => Hercynine. L-Histidine + 3 S-Adenosyl-L-methionine + H+ <=> Hercynine + 3 S-Adenosyl-L-homocysteine (R01169, EC 2.1.1.44). Catalysed by L-histidine Nalpha-methyltransferase / hercynylcysteine S-oxide synthase: egt1 (SOMG_00523).
N5-Acetyl-N5-hydroxy-L-ornithine => Ferricrocin. 3 N5-Acetyl-N5-hydroxy-L-ornithine + 2 Glycine + L-Serine <=> Ferricrocin (R13750). Catalysed by ferricrocin synthase: sib1 (SOMG_01701).
trans,trans-Farnesyl diphosphate <=> ditrans,polycis-Polyprenyl diphosphate. trans,trans-Farnesyl diphosphate + n Isopentenyl diphosphate <=> ditrans,polycis-Polyprenyl diphosphate + n Diphosphate (R05556, EC 2.5.1.87). Catalysed by ditrans,polycis-polyprenyl diphosphate synthase: rer2 (SOMG_02405); dehydrodolichyl diphosphate syntase complex subunit NUS1: nus1 (SOMG_01135).
trans,trans-Farnesyl diphosphate <=> all-trans-Hexaprenyl diphosphate. trans,trans-Farnesyl diphosphate + 3 Isopentenyl diphosphate <=> all-trans-Hexaprenyl diphosphate + 3 Diphosphate (R09245, EC 2.5.1.83). Catalysed by hexaprenyl diphosphate synthase: dps1 (SOMG_02290).
trans,trans-Farnesyl diphosphate <=> S-Farnesyl protein. trans,trans-Farnesyl diphosphate + Protein-cysteine <=> S-Farnesyl protein + Diphosphate (R09844, EC 2.5.1.58). Catalysed by protein farnesyltransferase subunit beta: cpp1 (SOMG_03295); protein farnesyltransferase/geranylgeranyltransferase type-1 subunit alpha: cwp1 (SOMG_03097).
S-Farnesyl protein <=> Protein C-terminal S-farnesyl-L-cysteine. S-Farnesyl protein + H2O <=> Protein C-terminal S-farnesyl-L-cysteine + Peptide (R09845, EC 3.4.24.84). Catalysed by STE24 endopeptidase: ste24 (SOMG_03249); intramembrane prenyl-peptidase: rce1 (SOMG_01720).
Protein C-terminal S-farnesyl-L-cysteine <=> Protein C-terminal S-farnesyl-L-cysteine methyl ester. S-Adenosyl-L-methionine + Protein C-terminal S-farnesyl-L-cysteine <=> S-Adenosyl-L-homocysteine + Protein C-terminal S-farnesyl-L-cysteine methyl ester (R04496, EC 2.1.1.100). Catalysed by protein-S-isoprenylcysteine O-methyltransferase: mam4 (SOMG_01856).
Lanosterol <=> 4,4-Dimethyl-5alpha-cholesta-8,14,24-trien-3beta-ol. Lanosterol + 6 Reduced ferredoxin + 6 H+ + 3 Oxygen <=> 4,4-Dimethyl-5alpha-cholesta-8,14,24-trien-3beta-ol + Formate + 6 Oxidized ferredoxin + 4 H2O (R12323, EC 1.14.15.36). Catalysed by sterol 14alpha-demethylase: erg11.
Acyl-carrier protein + Malonyl-CoA <=> Malonyl-[acyl-carrier protein]. Malonyl-CoA + Acyl-carrier protein <=> CoA + Malonyl-[acyl-carrier protein] (R01626, EC 2.3.1.39). Catalysed by [acyl-carrier-protein] S-malonyltransferase: mct1 (SOMG_04640).
Acetyl-CoA + Oxaloacetate <=> Citrate. ATP + Citrate + CoA <=> ADP + Orthophosphate + Acetyl-CoA + Oxaloacetate (R00352, EC 2.3.3.8). Catalysed by ATP citrate (pro-S)-lyase: acl1 (SOMG_00713), acl2 (SOMG_01840).
Acetyl-CoA <=> Malonyl-CoA. ATP + Acetyl-CoA + HCO3- <=> ADP + Orthophosphate + Malonyl-CoA (R00742, EC 6.4.1.2). Catalysed by acetyl-CoA carboxylase / biotin carboxylase 1: cut6 (SOMG_01864).
Acetaldehyde <=> Acetate. Acetaldehyde + NAD+ + H2O <=> Acetate + NADH + H+ (R00710, EC 1.2.1.3). Catalysed by aldehyde dehydrogenase (NAD+): atd1 (SOMG_02873), atd2 (SOMG_05074).
Acetate <=> Acetyl-CoA. ATP + Acetate + CoA <=> AMP + Diphosphate + Acetyl-CoA (R00235, EC 6.2.1.1). Catalysed by acetyl-CoA synthetase: acs1 (SOMG_04753).
Very-long-chain acyl-CoA + Malonyl-CoA <=> Very-long-chain 3-oxoacyl-CoA. Very-long-chain acyl-CoA + Malonyl-CoA <=> Very-long-chain 3-oxoacyl-CoA + CO2 + CoA (R10825, EC 2.3.1.199). Catalysed by fatty acid elongase 2: elo1 (SOMG_03404); fatty acid elongase 3: elo2 (SOMG_02345).
Malonyl-CoA <=> Dodecanoyl-[acyl-carrier protein]. Malonyl-CoA + Acetyl-CoA <=> Dodecanoyl-[acyl-carrier protein] (R11671). Catalysed by [acyl-carrier-protein] S-malonyltransferase: mct1.
4-Hydroxybenzoate + all-trans-Nonaprenyl diphosphate <=> 3-Nonaprenyl-4-hydroxybenzoate. all-trans-Nonaprenyl diphosphate + 4-Hydroxybenzoate <=> Diphosphate + 3-Nonaprenyl-4-hydroxybenzoate (R07273, EC 2.5.1.39). Catalysed by 4-hydroxybenzoate polyprenyltransferase: ppt1.
L-Aspartate <=> Oxaloacetate. L-Aspartate + 2-Oxoglutarate <=> Oxaloacetate + L-Glutamate (R00355, EC 2.6.1.1). Catalysed by aspartate aminotransferase, cytoplasmic: caa1; aspartate aminotransferase, mitochondrial: maa1.
Pyruvate <=> Phosphoenolpyruvate. ATP + Pyruvate <=> ADP + Phosphoenolpyruvate (R00200, EC 2.7.1.40). Catalysed by pyruvate kinase: pyk1 (SOMG_04586).
Pyruvate <=> Acetyl-CoA. Pyruvate + CoA + NAD+ <=> Acetyl-CoA + CO2 + NADH + H+ (R00209, EC 1.2.1.104). Catalysed by pyruvate dehydrogenase E1 component subunit alpha: pda1 (SOMG_03973); pyruvate dehydrogenase E1 component subunit beta: pdb1 (SOMG_01076); dihydrolipoyl dehydrogenase: dld1; pyruvate dehydrogenase E2 component (dihydrolipoyllysine-residue acetyltransferase): lat1 (SOMG_04171).
Dopamine <=> 3,4-Dihydroxyphenylacetaldehyde. Dopamine + H2O + Oxygen <=> 3,4-Dihydroxyphenylacetaldehyde + Ammonia + Hydrogen peroxide (R04300, EC 1.4.3.21). Catalysed by primary-amine oxidase: cao1 (SOMG_00229).
L-Tyrosine <=> 3-(4-Hydroxyphenyl)pyruvate. L-Tyrosine + 2-Oxoglutarate <=> 3-(4-Hydroxyphenyl)pyruvate + L-Glutamate (R00734, EC 2.6.1.1, 2.6.1.5, 2.6.1.57, 2.6.1.9). Catalysed by histidinol-phosphate aminotransferase: his3; aromatic amino acid aminotransferase I / 2-aminoadipate transaminase: SOMG_01863; aspartate aminotransferase, cytoplasmic: caa1; aspartate aminotransferase, mitochondrial: maa1.
Geranylgeranyl diphosphate <=> all-trans-Hexaprenyl diphosphate. Geranylgeranyl diphosphate + 2 Isopentenyl diphosphate <=> all-trans-Hexaprenyl diphosphate + 2 Diphosphate (R09246, EC 2.5.1.82). Catalysed by hexaprenyl diphosphate synthase: dps1.
Dimethylallyl diphosphate <=> tRNA containing 6-isopentenyladenosine. Dimethylallyl diphosphate + tRNA adenine <=> Diphosphate + tRNA containing 6-isopentenyladenosine (R01122, EC 2.5.1.75). Catalysed by tRNA dimethylallyltransferase: tit1 (SOMG_02038).
Menaquinone <=> Menaquinol. Menaquinone + H+ + NADH <=> Menaquinol + NAD+ (R02964, EC 1.6.5.2). Catalysed by NAD(P)H dehydrogenase (quinone): obr1 (SOMG_02667).
Phylloquinol <=> Phylloquinone. Phylloquinone + NADH + H+ <=> Phylloquinol + NAD+ (R03816, EC 1.6.5.2). Catalysed by NAD(P)H dehydrogenase (quinone): obr1.
L-Glutamate <=> 2-Oxoglutarate. 2 L-Glutamate + NAD+ <=> L-Glutamine + 2-Oxoglutarate + NADH + H+ (R00093, EC 1.4.1.14). Catalysed by glutamate synthase (NADH): glt1 (SOMG_00784).
2-Oxoglutarate <=> (R)-2-Hydroxybutane-1,2,4-tricarboxylate. Acetyl-CoA + H2O + 2-Oxoglutarate <=> (R)-2-Hydroxybutane-1,2,4-tricarboxylate + CoA (R00271, EC 2.3.3.14). Catalysed by homocitrate synthase: lys4 (SOMG_00682).
2-Oxoglutarate <=> Succinyl-CoA. 2-Oxoglutarate + CoA + NAD+ <=> Succinyl-CoA + CO2 + NADH + H+ (R08549, EC 1.2.1.105). Catalysed by 2-oxoglutarate dehydrogenase E1 component: kgd1 (SOMG_01511); dihydrolipoyl dehydrogenase: dld1; 2-oxoglutarate dehydrogenase E2 component (dihydrolipoamide succinyltransferase): kgd2 (SOMG_01017).
L-Glutamate <=> L-Glutamyl 5-phosphate. ATP + L-Glutamate <=> ADP + L-Glutamyl 5-phosphate (R00239, EC 2.7.2.11). Catalysed by glutamate 5-kinase: pro2 (SOMG_02658).
L-Glutamate <=> N-Acetyl-L-glutamate. Acetyl-CoA + L-Glutamate <=> CoA + N-Acetyl-L-glutamate (R00259, EC 2.3.1.1). Catalysed by amino-acid N-acetyltransferase: arg6 (SOMG_01318); glutamate N-acetyltransferase / amino-acid N-acetyltransferase: aga1 (SOMG_02444).
N-Acetyl-L-glutamate <=> N-Acetyl-L-glutamate 5-phosphate. ATP + N-Acetyl-L-glutamate <=> ADP + N-Acetyl-L-glutamate 5-phosphate (R02649, EC 2.7.2.8). Catalysed by N-acetyl-gamma-glutamyl-phosphate reductase / acetylglutamate kinase: arg11 (SOMG_02765).
Uroporphyrinogen I <=> Coproporphyrinogen I. Uroporphyrinogen I <=> Coproporphyrinogen I + 4 CO2 (R04972, EC 4.1.1.37). Catalysed by uroporphyrinogen decarboxylase: hem12.
Coproporphyrinogen III <=> Coproporphyrin III. Coproporphyrinogen III + 3 Oxygen <=> Coproporphyrin III + 3 Hydrogen peroxide (R04178, EC 1.3.3.15). Catalysed by protoporphyrinogen/coproporphyrinogen III oxidase: hem14.
Heme <=> Heme O. Heme + H2O + trans,trans-Farnesyl diphosphate <=> Heme O + Diphosphate (R07411, EC 2.5.1.141). Catalysed by heme o synthase: cox10 (SOMG_02614).
Heme O <=> Heme A. Heme O + H2O + 2 Acceptor <=> Heme A + 2 Reduced acceptor (R07412, EC 1.17.99.9). Catalysed by heme a synthase: etp1 (SOMG_03461).
3-Phospho-D-glycerate <=> 3-Phospho-D-glyceroyl phosphate. ATP + 3-Phospho-D-glycerate <=> ADP + 3-Phospho-D-glyceroyl phosphate (R01512, EC 2.7.2.3). Catalysed by phosphoglycerate kinase: pgk1 (SOMG_00419).
3-Phospho-D-glycerate <=> 3-Phosphonooxypyruvate. 3-Phospho-D-glycerate + NAD+ <=> 3-Phosphonooxypyruvate + NADH + H+ (R01513, EC 1.1.1.95). Catalysed by D-3-phosphoglycerate dehydrogenase / 2-oxoglutarate reductase: ser3 (SOMG_04254).
L-Serine <=> Pyruvate. L-Serine <=> Pyruvate + Ammonia (R00220, EC 4.3.1.19). Catalysed by threonine dehydratase: tda1 (SOMG_00518).
L-Serine <=> O-Phospho-L-serine. O-Phospho-L-serine + H2O <=> L-Serine + Orthophosphate (R00582, EC 3.1.3.3). Catalysed by phosphoserine phosphatase: ser2 (SOMG_03175).
O-Phospho-L-serine <=> 3-Phosphonooxypyruvate. O-Phospho-L-serine + 2-Oxoglutarate <=> 3-Phosphonooxypyruvate + L-Glutamate (R04173, EC 2.6.1.52). Catalysed by phosphoserine aminotransferase: ser1 (SOMG_04574).
L-Cystathionine <=> L-Homocysteine. L-Cystathionine + H2O <=> L-Homocysteine + Ammonia + Pyruvate (R01286, EC 4.4.1.13). Catalysed by cysteine-S-conjugate beta-lyase: cbl1 (SOMG_04831).
2-Oxo-5-methylthiopentanoic acid <=> Homomethionine. 2-Oxo-5-methylthiopentanoic acid + L-Amino acid <=> Homomethionine + 2-Oxo acid (R08622, EC 2.6.1.-). Catalysed by branched-chain amino acid aminotransferase: eca39.
L-Homocysteine <=> L-Methionine. 5-Methyltetrahydropteroyltri-L-glutamate + L-Homocysteine <=> Tetrahydropteroyltri-L-glutamate + L-Methionine (R04405, EC 2.1.1.14). Catalysed by 5-methyltetrahydropteroyltriglutamate--homocysteine methyltransferase: met26 (SOMG_01960).
2-Phospho-D-glycerate <=> Phosphoenolpyruvate. 2-Phospho-D-glycerate <=> Phosphoenolpyruvate + H2O (R00658, EC 4.2.1.11). Catalysed by enolase 1/2/3: eno102 (SOMG_00049), eno101 (SOMG_02214).
2-Phospho-D-glycerate <=> 3-Phospho-D-glycerate (R01518, EC 5.4.2.11). Catalysed by 2,3-bisphosphoglycerate-dependent phosphoglycerate mutase: gpm1 (SOMG_03971).
Ammonia <=> L-Glutamine. L-Glutamine + H2O <=> L-Glutamate + Ammonia (R00256, EC 6.3.5.5). Catalysed by carbamoyl-phosphate synthase large subunit: arg4; carbamoyl-phosphate synthase small subunit: arg5; carbamoyl-phosphate synthase / aspartate carbamoyltransferase: ura1.
L-Proline <=> (S)-1-Pyrroline-5-carboxylate. L-Proline + NAD+ <=> (S)-1-Pyrroline-5-carboxylate + NADH + H+ (R01248, EC 1.5.1.2). Catalysed by pyrroline-5-carboxylate reductase: pro3 (SOMG_03853).
L-Proline <=> (S)-1-Pyrroline-5-carboxylate. L-Proline + NADP+ <=> (S)-1-Pyrroline-5-carboxylate + NADPH + H+ (R01251, EC 1.5.1.2). Catalysed by pyrroline-5-carboxylate reductase: pro3.
Links Glycerol and Glycerone. Glycerol + NAD+ <=> Glycerone + NADH + H+ (R01034, EC 1.1.1.6). Catalysed by glycerol dehydrogenase: gld1 (SOMG_02725).
ATP + Glycerone <=> ADP + Glycerone phosphate (R01011, EC 2.7.1.29). Catalysed by triose/dihydroxyacetone kinase / FAD-AMP lyase (cyclizing): dak1 (SOMG_01835).
ADP <=> ATP. ATP + H2O <=> ADP + Orthophosphate (R00086, EC 3.6.1.5). Catalysed by Golgi apyrase: ynd1 (SOMG_04826).
Links 1-Acylglycerol and Glycerol. 1-Acylglycerol + H2O <=> Glycerol + Fatty acid (R01351, EC 3.1.1.23). Catalysed by acylglycerol lipase: mgl1 (SOMG_04322).
Links D-Glyceraldehyde and D-Glycerate. D-Glyceraldehyde + NAD+ + H2O <=> D-Glycerate + NADH + H+ (R01752, EC 1.2.1.3). Catalysed by aldehyde dehydrogenase (NAD+): atd1, atd2.
Links Triacylglycerol and 1,2-Diacyl-sn-glycerol. Triacylglycerol + H2O <=> 1,2-Diacyl-sn-glycerol + Fatty acid (R02250, EC 3.1.1.3). Catalysed by TAG lipase / steryl ester hydrolase / phospholipase A2 / LPA acyltransferase: ptl3 (SOMG_01797); TAG lipase / lysophosphatidylethanolamine acyltransferase: ptl1 (SOMG_02977); lipase ATG15: atg15 (SOMG_01787).
1,2-Diacyl-sn-glycerol <=> Phosphatidate. Phosphatidate + H2O <=> 1,2-Diacyl-sn-glycerol + Orthophosphate (R02239, EC 3.1.3.4). Catalysed by phosphatidate phosphatase LPIN: ned1 (SOMG_03486).
CDP-diacylglycerol <=> Phosphatidylserine. CDP-diacylglycerol + L-Serine <=> CMP + Phosphatidylserine (R01800, EC 2.7.8.8). Catalysed by CDP-diacylglycerol---serine O-phosphatidyltransferase: pps1 (SOMG_02982).
Phosphatidylserine <=> Phosphatidylethanolamine. Phosphatidylserine <=> Phosphatidylethanolamine + CO2 (R02055, EC 4.1.1.65). Catalysed by phosphatidylserine decarboxylase: psd3 (SOMG_00259), psd1 (SOMG_01635), psd2 (SOMG_04706).
Phosphatidylethanolamine <=> Phosphatidate. Phosphatidylethanolamine + H2O <=> Ethanolamine + Phosphatidate (R02051, EC 3.1.4.4). Catalysed by phospholipase D1/2: pld1 (SOMG_01584).
Phosphatidate <=> CDP-diacylglycerol. CTP + Phosphatidate <=> Diphosphate + CDP-diacylglycerol (R01799, EC 2.7.7.41). Catalysed by phosphatidate cytidylyltransferase: bbl1 (SOMG_00109).
Phosphatidylcholine <=> Phosphatidate. Phosphatidylcholine + H2O <=> Phosphatidate + Choline (R01310, EC 3.1.4.4). Catalysed by phospholipase D1/2: pld1.
Phosphatidate <=> 1-Acyl-sn-glycerol 3-phosphate. Phosphatidate + CoA <=> 1-Acyl-sn-glycerol 3-phosphate + Acyl-CoA (R02241, EC 2.3.1.51). Catalysed by lysophosphatidate acyltransferase: slc1 (SOMG_03726); lysophospholipid acyltransferase: ale1 (SOMG_03923); TAG lipase / steryl ester hydrolase / phospholipase A2 / LPA acyltransferase: ptl3; 1-acylglycerol-3-phosphate O-acyltransferase: vps66 (SOMG_02731).
Links 1,2-Diacyl-sn-glycerol and Triacylglycerol. Phospholipid + 1,2-Diacyl-sn-glycerol <=> Lysophospholipid + Triacylglycerol (R05333, EC 2.3.1.158). Catalysed by phospholipid:diacylglycerol acyltransferase: plh1 (SOMG_01018).
1,2-Diacyl-sn-glycerol <=> Phosphatidate. CTP + 1,2-Diacyl-sn-glycerol <=> CDP + Phosphatidate (R09944, EC 2.7.1.174). Catalysed by diacylglycerol kinase (CTP): ptp4 (SOMG_01296).
Phosphatidylcholine <=> (9Z,12Z,15Z)-Octadecatrienoic acid. Phosphatidylcholine + H2O <=> 1-Acyl-sn-glycero-3-phosphocholine + (9Z,12Z,15Z)-Octadecatrienoic acid (R07859, EC 3.1.1.4). Catalysed by TAG lipase / steryl ester hydrolase / phospholipase A2 / LPA acyltransferase: ptl3.
Phosphatidylethanolamine <=> Phosphatidyl-N-methylethanolamine. S-Adenosyl-L-methionine + Phosphatidylethanolamine <=> S-Adenosyl-L-homocysteine + Phosphatidyl-N-methylethanolamine (R02056, EC 2.1.1.17). Catalysed by phosphatidylethanolamine/phosphatidyl-N-methylethanolamine N-methyltransferase: cho1 (SOMG_01397); phosphatidylethanolamine N-methyltransferase: cho2 (SOMG_00515).
Phosphatidyl-N-methylethanolamine <=> Phosphatidyl-N-dimethylethanolamine. S-Adenosyl-L-methionine + Phosphatidyl-N-methylethanolamine <=> S-Adenosyl-L-homocysteine + Phosphatidyl-N-dimethylethanolamine (R03424, EC 2.1.1.71). Catalysed by phosphatidylethanolamine/phosphatidyl-N-methylethanolamine N-methyltransferase: cho1.
Phosphatidyl-N-dimethylethanolamine <=> Phosphatidylcholine. S-Adenosyl-L-methionine + Phosphatidyl-N-dimethylethanolamine <=> S-Adenosyl-L-homocysteine + Phosphatidylcholine (R01320, EC 2.1.1.71). Catalysed by phosphatidylethanolamine/phosphatidyl-N-methylethanolamine N-methyltransferase: cho1.
Phosphatidylethanolamine <=> 1,2-Diacyl-sn-glycerol. CDP-ethanolamine + 1,2-Diacyl-sn-glycerol <=> CMP + Phosphatidylethanolamine (R02057, EC 2.7.8.1). Catalysed by ethanolaminephosphotransferase: ept1 (SOMG_01834).
ADP <=> ATP. ATP + NDP <=> ADP + Nucleoside triphosphate (R00331, EC 2.7.4.6). Catalysed by nucleoside-diphosphate kinase: ndk1 (SOMG_03406).
L-Ornithine <=> L-Glutamate 5-semialdehyde. L-Ornithine + 2-Oxoglutarate <=> L-Glutamate 5-semialdehyde + L-Glutamate (R00667, EC 2.6.1.13). Catalysed by ornithine--oxo-acid transaminase: car2 (SOMG_00577).
L-Glutamate 5-semialdehyde <=> L-Glutamyl 5-phosphate. L-Glutamate 5-semialdehyde + Orthophosphate + NADP+ <=> L-Glutamyl 5-phosphate + NADPH + H+ (R03313, EC 1.2.1.41). Catalysed by glutamate-5-semialdehyde dehydrogenase: pro1 (SOMG_01765).
N-Acetyl-L-glutamate 5-semialdehyde <=> N-Acetyl-L-glutamate 5-phosphate. N-Acetyl-L-glutamate 5-semialdehyde + Orthophosphate + NADP+ <=> N-Acetyl-L-glutamate 5-phosphate + NADPH + H+ (R03443, EC 1.2.1.38). Catalysed by N-acetyl-gamma-glutamyl-phosphate reductase / acetylglutamate kinase: arg11.
L-Ornithine <=> Putrescine. L-Ornithine <=> Putrescine + CO2 (R00670, EC 4.1.1.17). Catalysed by ornithine decarboxylase: spe1 (SOMG_03773).
N-Methylputrescine <=> 1-Methylpyrrolinium. N-Methylputrescine + Oxygen + H+ <=> 1-Methylpyrrolinium + Hydrogen peroxide + Ammonia (R04027, EC 1.4.3.21). Catalysed by primary-amine oxidase: cao1.
S-Adenosylmethioninamine + Putrescine <=> Spermidine. S-Adenosylmethioninamine + Putrescine <=> 5'-Methylthioadenosine + Spermidine (R01920, EC 2.5.1.16). Catalysed by spermidine synthase: srm1 (SOMG_02632).
sn-Glycerol 3-phosphate <=> Glycerone phosphate. sn-Glycerol 3-phosphate + NAD+ <=> Glycerone phosphate + NADH + H+ (R00842, EC 1.1.1.8). Catalysed by glycerol-3-phosphate dehydrogenase (NAD+): gpd1 (SOMG_00471), gpd2 (SOMG_02911).
sn-Glycerol 3-phosphate <=> Glycerone phosphate. sn-Glycerol 3-phosphate + FAD <=> Glycerone phosphate + FADH2 (R00848, EC 1.1.5.3). Catalysed by glycerol-3-phosphate dehydrogenase: gut2 (SOMG_00082).

Name of this pathway: Biosynthesis of secondary metabolites - Schizosaccharomyces osmophilus (fission yeast)
KEGG pathway som01110
